Pyruvate metabolism - Chryseobacterium sp. JV274
KEGG pathway chrj00620
Organism: Chryseobacterium sp. JV274 (Prokaryotes > Bacteria > Bacteroidota > Chryseobacterium)
The steps and any description are KEGG's general ones. This genome's genes are matched to them by orthology.
Class: Metabolism > Carbohydrate metabolism

[Pyruvate oxidation, pyruvate => acetyl-CoA (module M00307, complete in this genome)]
1. Pyruvate + Thiamin diphosphate => 2-(alpha-Hydroxyethyl)thiamine diphosphate. Pyruvate + Thiamin diphosphate <=> 2-(alpha-Hydroxyethyl)thiamine diphosphate + CO2 (R00014, EC 1.2.4.1). Catalysed by pyruvate dehydrogenase E1 component subunit alpha: pdhA (CHRYMOREF3P_0043); pyruvate dehydrogenase E1 component subunit beta: CHRYMOREF3P_1990.
2. 2-(alpha-Hydroxyethyl)thiamine diphosphate + Enzyme N6-(lipoyl)lysine <=> [Dihydrolipoyllysine-residue acetyltransferase] S-acetyldihydrolipoyllysine + Thiamin diphosphate (R03270, EC 1.2.4.1). Catalysed by pyruvate dehydrogenase E1 component subunit alpha: pdhA; pyruvate dehydrogenase E1 component subunit beta: CHRYMOREF3P_1990.
3. [Dihydrolipoyllysine-residue acetyltransferase] S-acetyldihydrolipoyllysine <=> Acetyl-CoA + Enzyme N6-(dihydrolipoyl)lysine. Acetyl-CoA + Enzyme N6-(dihydrolipoyl)lysine <=> CoA + [Dihydrolipoyllysine-residue acetyltransferase] S-acetyldihydrolipoyllysine (R02569, EC 2.3.1.12). Catalysed by pyruvate dehydrogenase E2 component (dihydrolipoyllysine-residue acetyltransferase): CHRYMOREF3P_0044.
- Alternative to steps 1-3: Pyruvate => Acetyl-CoA. Pyruvate + CoA + NAD+ <=> Acetyl-CoA + CO2 + NADH + H+ (R00209, EC 1.2.1.104). Catalysed by pyruvate dehydrogenase E1 component subunit alpha: pdhA; pyruvate dehydrogenase E1 component subunit beta: CHRYMOREF3P_1990; dihydrolipoyl dehydrogenase: CHRYMOREF3P_0806, lpdA (CHRYMOREF3P_1307); pyruvate dehydrogenase E2 component (dihydrolipoyllysine-residue acetyltransferase): CHRYMOREF3P_0044.
4. Enzyme N6-(dihydrolipoyl)lysine <=> Enzyme N6-(lipoyl)lysine. Enzyme N6-(dihydrolipoyl)lysine + NAD+ <=> Enzyme N6-(lipoyl)lysine + NADH + H+ (R07618, EC 1.8.1.4). Catalysed by dihydrolipoyl dehydrogenase: CHRYMOREF3P_0806, lpdA.

[CAM (Crassulacean acid metabolism), dark (module M00168, complete in this genome)]
1. Phosphoenolpyruvate + CO2 => Oxaloacetate. Orthophosphate + Oxaloacetate <=> H2O + Phosphoenolpyruvate + CO2 (R00345, EC 4.1.1.31). Catalysed by phosphoenolpyruvate carboxylase: CHRYMOREF3P_4593.
2. Oxaloacetate <=> (S)-Malate. (S)-Malate + NAD+ <=> Oxaloacetate + NADH + H+ (R00342, EC 1.1.1.37). Catalysed by malate dehydrogenase: mdh (CHRYMOREF3P_1784).

[Further reactions]
- (S)-Malate <=> Pyruvate + CO2. (S)-Malate + NADP+ <=> Pyruvate + CO2 + NADPH + H+ (R00216, EC 1.1.1.40). Catalysed by malate dehydrogenase (oxaloacetate-decarboxylating)(NADP+): maeB (CHRYMOREF3P_3559).
- Phosphoenolpyruvate => Pyruvate. ATP + Pyruvate <=> ADP + Phosphoenolpyruvate (R00200, EC 2.7.1.40). Catalysed by pyruvate kinase: pyk (CHRYMOREF3P_2351).
- Acetate <=> Acetyl adenylate. ATP + Acetate <=> Diphosphate + Acetyl adenylate (R00316, EC 6.2.1.1). Catalysed by acetyl-CoA synthetase: acs (CHRYMOREF3P_4623).
- Acetyl adenylate <=> Acetyl-CoA. Acetyl adenylate + CoA <=> AMP + Acetyl-CoA (R00236, EC 6.2.1.1). Catalysed by acetyl-CoA synthetase: acs.
- Acetyl-CoA => Acetoacetyl-CoA. 2 Acetyl-CoA <=> CoA + Acetoacetyl-CoA (R00238, EC 2.3.1.9). Catalysed by acetyl-CoA C-acetyltransferase: phaA (CHRYMOREF3P_0060), phaA (CHRYMOREF3P_0697), CHRYMOREF3P_3116.
- Acetyl-CoA => (S)-Malate. (S)-Malate + CoA <=> Acetyl-CoA + H2O + Glyoxylate (R00472, EC 2.3.3.9). Catalysed by malate synthase: aceB (CHRYMOREF3P_2029).
- Pyruvate => Acetate. Pyruvate + Ubiquinone + H2O <=> Acetate + Ubiquinol + CO2 (R03145, EC 1.2.5.1). Catalysed by pyruvate dehydrogenase (quinone): poxB (CHRYMOREF3P_2716).
- Acetate <=> Acetyl-CoA. Succinyl-CoA + Acetate <=> Acetyl-CoA + Succinate (R10343, EC 2.8.3.18). Catalysed by succinyl-CoA:acetate CoA-transferase: cat (CHRYMOREF3P_3871).
- Acetyl-CoA => Malonyl-CoA. ATP + Acetyl-CoA + HCO3- <=> ADP + Orthophosphate + Malonyl-CoA (R00742, EC 6.4.1.2). Catalysed by acetyl-CoA carboxylase, biotin carboxylase subunit: accC (CHRYMOREF3P_2439); acetyl-CoA carboxylase carboxyl transferase subunit alpha: accA (CHRYMOREF3P_2454); acetyl-CoA carboxylase carboxyl transferase subunit beta: accD (CHRYMOREF3P_2938); acetyl-CoA carboxylase biotin carboxyl carrier protein: CHRYMOREF3P_2438.
- Acetyl-CoA => alpha-Isopropylmalate. alpha-Isopropylmalate + CoA <=> Acetyl-CoA + 3-Methyl-2-oxobutanoic acid + H2O (R01213, EC 2.3.3.13). Catalysed by 2-isopropylmalate synthase: CHRYMOREF3P_0374.
- Oxaloacetate <=> Phosphoenolpyruvate. ATP + Oxaloacetate <=> ADP + Phosphoenolpyruvate + CO2 (R00341, EC 4.1.1.49). Catalysed by phosphoenolpyruvate carboxykinase (ATP): pckA (CHRYMOREF3P_0182), pck (CHRYMOREF3P_3264).
- Phosphoenolpyruvate => Pyruvate. Nucleoside triphosphate + Pyruvate <=> NDP + Phosphoenolpyruvate (R02320, EC 2.7.1.40). Catalysed by pyruvate kinase: pyk.
- (S)-Malate <=> Fumarate. (S)-Malate <=> Fumarate + H2O (R01082, EC 4.2.1.2). Catalysed by fumarate hydratase, class I: fumB (CHRYMOREF3P_2686); fumarate hydratase, class II: fumC (CHRYMOREF3P_2687).
- (S)-Malate <=> Oxaloacetate. (S)-Malate + FAD <=> Oxaloacetate + FADH2 (R01257, EC 1.1.5.4). Catalysed by malate dehydrogenase (quinone): mqo (CHRYMOREF3P_3727).
- Ethanol <=> Acetaldehyde. Ethanol + NADP+ <=> Acetaldehyde + NADPH + H+ (R00746, EC 1.1.1.2). Catalysed by alcohol dehydrogenase (NADP+): yahK (CHRYMOREF3P_2285).
- Acetaldehyde <=> Acetate. Acetaldehyde + NAD+ + H2O <=> Acetate + NADH + H+ (R00710, EC 1.2.1.3). Catalysed by aldehyde dehydrogenase (NAD+): aldH (CHRYMOREF3P_0745), mdlD (CHRYMOREF3P_1489), ald (CHRYMOREF3P_4856).
- Acetaldehyde <=> Acetate. Acetaldehyde + NADP+ + H2O <=> Acetate + NADPH + H+ (R00711, EC 1.2.1.-). Catalysed by aldehyde dehydrogenase: aldB (CHRYMOREF3P_1714).
- Ethanol <=> Acetaldehyde. Ethanol + NAD+ <=> Acetaldehyde + NADH + H+ (R00754, EC 1.1.1.1). Catalysed by alcohol dehydrogenase, propanol-preferring: adhA (CHRYMOREF3P_1713).
- (R)-S-Lactoylglutathione => (R)-Lactate. (R)-S-Lactoylglutathione + H2O <=> Glutathione + (R)-Lactate (R01736, EC 3.1.2.6). Catalysed by hydroxyacylglutathione hydrolase: CHRYMOREF3P_2088.
- (R)-S-Lactoylglutathione <=> Methylglyoxal. (R)-S-Lactoylglutathione <=> Glutathione + Methylglyoxal (R02530, EC 4.4.1.5). Catalysed by lactoylglutathione lyase: CHRYMOREF3P_3674, CHRYMOREF3P_3699.

[Other genes on the map]
- CHRYMOREF3P_1132: L-lactate dehydrogenase [K29125; EC 1.1.5.15]

[Modules complete in this genome]
- CAM (Crassulacean acid metabolism), dark (M00168)
- Pyruvate oxidation, pyruvate => acetyl-CoA (M00307)
